tRNA charging in Corynebacterium glutamicum ATCC 13032
Subsystem of iCW773R (tibbdc/ECMpy), a genome-scale metabolic model of Corynebacterium glutamicum ATCC 13032. It holds 7 reactions and 11 genes.
The model file names no subsystems; reactions are grouped by the subsystem or pathway that their identifiers have in BiGG, VMH, KEGG or MetaCyc, so a group may be only a fragment of its pathway.

- L-Aspartate + ATP + tRNA(Asp) -> AMP + L-Aspartyl-tRNA(Asp) + Diphosphate in the cytosol. Aspartyl-tRNA synthetase (ASPTRS) (EC 6.1.1.12, 6.1.1.23), encoded by aspS [Cgl1635].
- ATP + L-Glutamine + tRNA(Gln) -> AMP + L-Glutaminyl-tRNA(Gln) + Diphosphate in the cytosol. Glutaminyl-tRNA synthetase (GLNTRS) (EC 6.1.1.18), encoded by gatB(Cgl1259) [Cgl1259] and gatC [Cgl1246] and gatA [Cgl1247].
- ATP + L-Histidine + tRNA(His) -> AMP + L-Histidyl-tRNA(His) + Diphosphate in the cytosol. Histidyl-tRNA synthetase (HISTRS) (EC 6.1.1.21), no gene assigned.
- ATP + L-Phenylalanine + tRNA(Phe) -> AMP + L-Phenylalanyl-tRNA(Phe) + Diphosphate in the cytosol. Phenylalanyl-tRNA synthetase (PHETRS) (EC 6.1.1.20), encoded by pheS(Cgl1389) [Cgl1389] and pheT [Cgl1390].
- ATP + L-Serine + tRNA(SeCys) -> AMP + Diphosphate + L-Seryl-tRNA(Ser) in the cytosol. Seryl-tRNA synthetase (selenocystein) (SERTRS2) (EC 6.1.1.11), encoded by serS [Cgl2893].
- ATP + tRNA(Trp) + L-Tryptophan -> AMP + Diphosphate + L-Tryptophanyl-tRNA(Trp) in the cytosol. Tryptophanyl-tRNA synthetase (TRPTRS) (EC 6.1.1.2), encoded by trpS [Cgl0677] and cgtRNA_3546.
- ATP + tRNA(Tyr) + L-Tyrosine -> AMP + Diphosphate + L-Tyrosyl-tRNA(Tyr) in the cytosol. tyrosyl-tRNA synthetase (TYRTRS) (EC 6.1.1.1), encoded by tyrS [Cgl1406] and cgtRNA_3542.

Genes: aspS, gatB(Cgl1259), gatC, gatA, pheS(Cgl1389), pheT, serS, trpS, cgtRNA_3546, tyrS, cgtRNA_3542